Nitrotoluene degradation in Catonella morbi ATCC 51271
Subsystem of 592026.3 (emmamglass/ProbioticsAndWomensHealth), a genome-scale metabolic model of Catonella morbi ATCC 51271. It holds 3 reactions and 2 genes.
The model file names no subsystems; reactions are grouped by the subsystem or pathway that their identifiers have in BiGG, VMH, KEGG or MetaCyc, so a group may be only a fragment of its pathway.
The model names genes by KEGG entries, such as aug:URS_2863. These are probably homologs, not this organism's own genes.

reaction | equation | compartment | EC | gene rule | PMID
rxn07804 | Trinitrotoluene + 2 NADPH + 2 H+ <=> 4-Hydroxylamino-2,6-dinitrotoluene + H2O + 2 NADP | cytosol | 1.-.-.- | aug:URS_2863 or aalg:AREALGSMS7_03639 | -
rxn07807 | 2 NADH + 2 H+ + Trinitrotoluene <=> H2O + 2 NAD + 4-Hydroxylamino-2,6-dinitrotoluene | cytosol | 1.-.-.- | aug:URS_2863 or aalg:AREALGSMS7_03639 | -
rxn07832 | 2 NADH + 2 H+ + Trinitrotoluene <=> 2-Hydroxylamino-4,6-dinitrotoluene + H2O + 2 NAD | cytosol | 1.-.-.- | aug:URS_2863 or aalg:AREALGSMS7_03639 | -

Genes: aug:URS_2863, aalg:AREALGSMS7_03639